Reactions with no subsystem in an organism or community that the file does not name (part 2 of 4)
Subsystem of bin_066 (David-Lee86/min-com-choc), a genome-scale metabolic model of an organism or community that the file does not name. It holds 681 reactions and 559 genes.

171. TEICHOICSYN5-RXN
   UDP-α-D-glucose + (Gro-P)n-Gro-P-ManNAc-GlcNAc-PP-undecaprenol <=> [(2-Glc)-Gro-P]n-Gro-P-ManNAc-GlcNAc-PP-undecaprenol + UDP + H+  (cytosol)
   Genes: (bin_066_contig31_153759_154871_-) or (bin_066_contig31_154868_156718_-)

172. RXN-14455
   Cu+ [cytosol] + ATP [cytosol] + H2O [cytosol] => Cu+ [extracellular] + ADP [cytosol] + phosphate [cytosol] + H+ [cytosol]
   Genes: bin_066_contig20_472401_474836_+

173. RXN-13120 (RXN-8529)
   (2Z,4E)-2-hydroxyhexa-2,4-dienedioate <=> (3E)-2-oxohex-3-enedioate  (cytosol)
   Genes: bin_066_contig12_7366_7566_+

174. dGTPase (DGTPTRIPHYDRO-RXN)
   H2O + dGTP => H+ + triphosphate + 2'-deoxyguanosine  (cytosol)
   Genes: (bin_066_contig28_3_233_+) or (bin_066_contig19_38159_39520_+)

175. rxn03330 (RXN-7572)
   3-(imidazol-5-yl)lactate + NAD+ <=> 3-(imidazol-5-yl)pyruvate + NADH + H+  (cytosol)
   Genes: (bin_066_contig24_66404_67324_-) or (bin_066_contig19_15406_16365_+) or (bin_066_contig3_33655_34581_+)

176. cis-cyclopropane-Δ19-37-hydroxy-38-methyl-C57:1-[acp] synthase (RXN1G-2544)
   S-adenosyl-L-methionine + a cis-delta19-37-methoxy-38-methyl-C57:1-[acp] => a cis-methoxy-C59-meroacyl-[acp] + S-adenosyl-L-homocysteine + H+  (cytosol)
   Genes: bin_066_contig31_142379_143563_+

177. RXN-7421
   S-adenosyl-L-methionine + a [phospholipid]-oleate => a [phospholipid]-9,10-methyleneoctadecanoate + S-adenosyl-L-homocysteine + H+  (cytosol)
   Genes: bin_066_contig31_142379_143563_+

178. RXN-17900
   phosphoribulosylformimino-AICAR-phosphate + ammonia => D-erythro-1-(imidazol-4-yl)-glycerol 3-phosphate + 5-amino-1-(5-phospho-D-ribosyl)imidazole-4-carboxamide + H2O  (cytosol)

179. RXN-10953
   1D-myo-inositol 5-monophosphate + H2O => myo-inositol + phosphate  (cytosol)
   Genes: (bin_066_contig10_11421_11882_+) or (bin_066_contig10_11110_11424_+)

180. myo-Inositol:NAD+ 2-oxidoreductase (MYO-INOSITOL-2-DEHYDROGENASE-RXN)
   myo-inositol + NAD+ <=> scyllo-inosose + NADH + H+  (cytosol)
   Genes: (bin_066_contig32_27296_27742_+) or (bin_066_contig32_26776_27231_+)

181. RXN1G01-65
   S-adenosyl-L-methionine + a [phospholipid]-palmitoleate => a [phospholipid]-8-(2-hexylcyclopropyl)octanoate + S-adenosyl-L-homocysteine + H+  (cytosol)
   Genes: bin_066_contig31_142379_143563_+

182. RXN-19758
   an α(1,5)-L-arabinan with α(1,2) and α(1,3) branching + H2O => an α(1,5)-L-arabinan with α(1,3) branching + α-L-arabinofuranose  (cytosol)
   Genes: (bin_066_contig20_446779_447279_+) or (bin_066_contig20_446217_446456_+) or (bin_066_contig20_445766_446263_+)

183. RXN-19757
   an α(1,5)-L-arabinan with α(1,3) branching + H2O => an α(1,5)-L-arabinan + α-L-arabinofuranose  (cytosol)
   Genes: (bin_066_contig20_446779_447279_+) or (bin_066_contig20_446217_446456_+) or (bin_066_contig20_445766_446263_+)

184. alpha-L-arabinan arabinofuranohydrolase (3.2.1.55-RXN)
   an α(1,5)-L-arabinan + H2O => α-L-arabinofuranose + an α(1,5)-L-arabinan  (cytosol)
   Genes: (bin_066_contig20_446779_447279_+) or (bin_066_contig20_446217_446456_+) or (bin_066_contig20_445766_446263_+)

185. prepilin peptidase (3.4.23.43-RXN)
   a type IV prepilin + H2O => a [protein] C-terminal glycine + an N-terminal L-phenylalanyl-[type IV prepilin]  (cytosol)
   Genes: bin_066_contig18_86095_86826_+

186. RXN-10949 (RXN-10954)
   1D-myo-inositol 6-monophosphate + H2O => myo-inositol + phosphate  (cytosol)
   Genes: (bin_066_contig10_11421_11882_+) or (bin_066_contig10_11110_11424_+)

187. myo-Inositol 1-phosphate phosphahydrolase (RXN0-5408)
   H2O + 1D-myo-inositol 1-monophosphate => myo-inositol + phosphate  (cytosol)
   Genes: (bin_066_contig10_11421_11882_+) or (bin_066_contig10_11110_11424_+)

188. myo-Inositol 1-phosphate phosphahydrolase (RXN-10949)
   a myo-inositol monophosphate + H2O => myo-inositol + phosphate  (cytosol)
   Genes: (bin_066_contig10_11421_11882_+) or (bin_066_contig10_11110_11424_+)

189. cis-Δ21-39-hydroxy-40-methyl-C59:1-[acp] reductase (RXN1G-3641)
   S-adenosyl-L-methionine + a cis-delta21-39-oxo-40-methyl-C59:1-[acp] => a cis-keto-C60-meroacyl-[acp] + S-adenosyl-L-homocysteine + H+  (cytosol)
   Genes: bin_066_contig31_142379_143563_+

190. RXN-18693
   a thiocarboxylated [SAMP] C-terminal glycine + a uridine34 in tRNA + ATP + H2O => a [SAMP] C-terminal glycine + a 2-thiouridine34 in tRNA + AMP + diphosphate + 2 H+  (cytosol)
   Genes: (bin_066_contig14_11279_11572_-) or (bin_066_contig14_10782_11282_-) or (bin_066_contig14_11505_11915_-)

191. RXN-10949 (RXN-7253)
   1D-myo-inositol 2-monophosphate + H2O => myo-inositol + phosphate  (cytosol)
   Genes: (bin_066_contig10_11421_11882_+) or (bin_066_contig10_11110_11424_+)

192. N-substituted aminoacyl transfer RNA hydrolase (AMINOCYL-TRNA-HYDROLASE-RXN)
   H2O + an N-modified aminoacyl-[tRNA] => an uncharged tRNA + an N-modified amino acid + H+  (cytosol)
   Genes: bin_066_contig19_14596_15156_-

193. myo-Inositol 4-phosphate phosphahydrolase (RXN-10952)
   1D-myo-inositol 4-monophosphate + H2O => myo-inositol + phosphate  (cytosol)
   Genes: (bin_066_contig10_11421_11882_+) or (bin_066_contig10_11110_11424_+)

194. RXN-17875
   an N-terminal-L-methionyl-glycyl-[protein] + H2O => an N-terminal glycyl-[protein] + L-methionine  (cytosol)
   Genes: (bin_066_contig18_6724_7506_-) or (bin_066_contig31_23738_24532_-)

195. L-methionine S-oxide reductase (H2O2) (RXN0-6721)
   L-methionine + hydrogen peroxide => L-methionine S-oxide + H2O  (cytosol)

196. RXN0-7188
   L-methionine + hydrogen peroxide => L-methionine-(R)-S-oxide + H2O  (cytosol)

197. RXN0-7187
   L-methionine + hydrogen peroxide => L-methionine-(S)-S-oxide + H2O  (cytosol)

198. RXN-19769
   p-nitrophenyl-α-L-arabinofuranoside + H2O => 4-nitrophenol + α-L-arabinofuranose + H+  (cytosol)
   Genes: (bin_066_contig20_446779_447279_+) or (bin_066_contig20_446217_446456_+) or (bin_066_contig20_445766_446263_+)

199. RXN-16250
   p-nitrophenyl-α-L-rhamnopyranoside + H2O <=> 4-nitrophenol + β-L-rhamnopyranose + H+  (cytosol)
   Genes: (bin_066_contig20_56756_57163_-) or (bin_066_contig20_57240_58079_-) or (bin_066_contig20_55317_56759_-)

200. RXN-16248
   naringin + H2O <=> prunin + β-L-rhamnopyranose  (cytosol)
   Genes: (bin_066_contig20_56756_57163_-) or (bin_066_contig20_57240_58079_-) or (bin_066_contig20_55317_56759_-)

201. RXN-16249
   hesperidin + H2O <=> hesperitin-7-O-β-D-glucoside + β-L-rhamnopyranose  (cytosol)
   Genes: (bin_066_contig20_56756_57163_-) or (bin_066_contig20_57240_58079_-) or (bin_066_contig20_55317_56759_-)

202. RXN-17878
   an N-terminal-L-methionyl-L-valyl-[protein] + H2O => an N-terminal L-valyl-[protein] + L-methionine  (cytosol)
   Genes: (bin_066_contig18_6724_7506_-) or (bin_066_contig31_23738_24532_-)

203. RXN-16765
   NADPH => 1,2-dihydro-β-NADP  (cytosol)

204. RXN-17874
   an N-terminal-L-methionyl-L-cysteinyl-[protein] + H2O => an N-terminal L-cysteinyl-[protein] + L-methionine  (cytosol)
   Genes: (bin_066_contig18_6724_7506_-) or (bin_066_contig31_23738_24532_-)

205. RXN-17881
   an N-terminal L-cysteinyl-[protein] + hydrogen peroxide => an N-terminal 3-sulfeno-L-alanyl-[protein] + H2O  (cytosol)

206. RXN-17882
   an N-terminal 3-sulfeno-L-alanyl-[protein] + hydrogen peroxide => an N-terminal 3-sulfino-L-alanyl-[protein] + H2O  (cytosol)

207. RXN-17883
   an N-terminal 3-sulfino-L-alanyl-[protein] + hydrogen peroxide => an N-terminal 3-sulfo-L-alanyl-[protein] + H2O + H+  (cytosol)

208. RXN-17877
   an N-terminal-L-methionyl-L-threonyl-[protein] + H2O => an N-terminal L-threonyl-[protein] + L-methionine  (cytosol)
   Genes: (bin_066_contig18_6724_7506_-) or (bin_066_contig31_23738_24532_-)

209. D-serine ammonia-lyase (DSERDEAM-RXN)
   D-serine => pyruvate + ammonium  (cytosol)
   Genes: (bin_066_contig31_113479_114084_+) or (bin_066_contig31_114081_114245_+) or (bin_066_contig31_114455_114793_+)

210. RXN-17873
   an N-terminal-L-methionyl-L-alanyl-[protein] + H2O => an N-terminal L-alanyl-[protein] + L-methionine  (cytosol)
   Genes: (bin_066_contig18_6724_7506_-) or (bin_066_contig31_23738_24532_-)

211. L-methionine aminopeptidase (3.4.11.18-RXN)
   a peptide with an N-terminal L-methionine + H2O => L-methionine + a peptide  (cytosol)
   Genes: (bin_066_contig18_6724_7506_-) or (bin_066_contig31_23738_24532_-)

212. RXN-17876
   an N-terminal-L-methionyl-L-seryl-[protein] + H2O => an N-terminal L-seryl-[protein] + L-methionine  (cytosol)
   Genes: (bin_066_contig18_6724_7506_-) or (bin_066_contig31_23738_24532_-)

213. meso-2,6-Diaminoheptanedioate carboxy-lyase (DIAMINOPIMDECARB-RXN)
   meso-diaminopimelate + H+ => L-lysine + CO2  (cytosol)
   Genes: bin_066_contig12_7618_8991_+

214. L-lysine:[tRNAIle2]-cytidine34 ligase (AMP-forming) (RXN-1961)
   a cytidine34 in tRNAIle2 + L-lysine + ATP => a lysidine34 in tRNAIle2 + AMP + diphosphate + 2 H+  (cytosol)
   Genes: (bin_066_contig19_7690_8031_-) or (bin_066_contig19_6632_7690_-)

215. PSUI (TRNA-PSEUDOURIDINE-SYNTHASE-I-RXN)
   a uridine38-40 in tRNA => a pseudouridine38-40 in tRNA  (cytosol)
   Genes: bin_066_contig18_63761_64516_-

216. RXN-10245
   (2Z,4Z)-2-chloro-5-hydroxyhexa-2,4-dienedioate <=> (3E)-2-chloro-5-oxohex-3-enedioate  (cytosol)
   Genes: bin_066_contig12_7366_7566_+

217. N-ribosylpyrimidine nucleosidase (RIBOSYLPYRIMIDINE-NUCLEOSIDASE-RXN)
   a pyrimidine nucleoside + H2O + H+ => a pyrimidine base + D-ribofuranose  (cytosol)
   Genes: (bin_066_contig20_42224_42532_-) or (bin_066_contig20_42501_43151_-)

218. RXN-14882
   aldehydo-D-ribose <=> D-ribofuranose  (cytosol)

219. ATP:D-ribose 5-phosphotransferase (RIBOKIN-RXN)
   D-ribofuranose + ATP => D-ribofuranose 5-phosphate + ADP + H+  (cytosol)
   Genes: (bin_066_contig32_2615_3013_-) or (bin_066_contig32_3218_3373_-) or (bin_066_contig32_3438_3590_-)

220. Orthophosphate-ABC transport (ABC-27-RXN)
   ATP [cytosol] + phosphate [extracellular] + H2O [cytosol] => ADP [cytosol] + 2 phosphate [cytosol] + H+ [cytosol]
   Genes: (bin_066_contig30_58403_58783_-) or (bin_066_contig30_57990_58406_-) or (bin_066_contig30_57310_57978_-)

221. RXN-22326
   arsenate [extracellular] + ATP [cytosol] + H2O [cytosol] => arsenate [cytosol] + ADP [cytosol] + phosphate [cytosol] + H+ [cytosol]
   Genes: (bin_066_contig30_58403_58783_-) or (bin_066_contig30_57990_58406_-) or (bin_066_contig30_57310_57978_-)

222. UDP-N-acetyl-D-glucosamine 2-epimerase (UDPGLCNACEPIM-RXN)
   UDP-N-acetyl-α-D-glucosamine <=> UDP-N-acetyl-α-D-mannosamine  (cytosol)
   Genes: bin_066_contig18_55281_56420_+

223. 3-methyladenine DNA glycosylase I (RXN0-5189)
   an N3-methyladenine in DNA + H2O => a DNA containing an apurinic/apyrimidinic site + 3-methyladenine  (cytosol)
   Genes: bin_066_contig30_49525_50106_-

224. AP endonuclease class I (4.2.99.18-RXN)
   a DNA containing an apurinic/apyrimidinic site => a DNA with 3'-terminal unsaturated sugar + a 5'-phospho-[DNA] + H+  (cytosol)
   Genes: bin_066_contig34_8310_9155_+

225. DNA joinase (DNA-LIGASE-NAD+-RXN)
   a [DNA]-3'-hydroxyl + a 5'-phospho-[DNA] + NAD+ => a deoxyribonucleic acid + AMP + β-nicotinamide D-ribonucleotide + H+  (cytosol)
   Genes: bin_066_contig18_29976_31934_-

226. RXN-20927
   a 2'-deoxyribonucleoside 5'-triphosphate + a deoxyribonucleic acid => a deoxyribonucleic acid + 2 phosphate  (cytosol)
   Genes: (bin_066_contig31_138960_139661_-) or (bin_066_contig24_14415_15542_-) or (bin_066_contig31_138364_138960_-) or (bin_066_contig10_25439_25669_+) or (bin_066_contig15_25011_25334_-) or (bin_066_contig15_25908_26279_-) or (bin_066_contig15_25219_25797_-) or (bin_066_contig31_52766_53131_-) or (bin_066_contig20_164744_165883_+) or (bin_066_contig15_24712_24936_-) or (bin_066_contig15_25634_25861_-) or (bin_066_contig15_26322_26726_-) or (bin_066_contig10_25845_26483_+) or (bin_066_contig34_5927_8284_+) or (bin_066_contig31_51844_52005_-) or (bin_066_contig3_50183_50716_-) or (bin_066_contig15_26744_26923_-) or (bin_066_contig15_24413_24682_-) or (bin_066_contig11_72363_73862_+) or (bin_066_contig15_26951_27601_-) or (bin_066_contig15_27594_28265_-) or (bin_066_contig15_23968_24372_-) or (bin_066_contig11_72152_72508_+) or (bin_066_contig11_76104_77123_+) or (bin_066_contig31_52373_52699_-)

227. DNA-DIRECTED-DNA-POLYMERASE-RXN
   a 2'-deoxyribonucleoside 5'-triphosphate + a deoxyribonucleic acid => diphosphate + a deoxyribonucleic acid  (cytosol)
   Genes: (bin_066_contig31_138960_139661_-) or (bin_066_contig24_14415_15542_-) or (bin_066_contig31_138364_138960_-) or (bin_066_contig10_25439_25669_+) or (bin_066_contig15_25011_25334_-) or (bin_066_contig15_25908_26279_-) or (bin_066_contig15_25219_25797_-) or (bin_066_contig31_52766_53131_-) or (bin_066_contig20_164744_165883_+) or (bin_066_contig15_24712_24936_-) or (bin_066_contig15_25634_25861_-) or (bin_066_contig15_26322_26726_-) or (bin_066_contig10_25845_26483_+) or (bin_066_contig34_5927_8284_+) or (bin_066_contig31_51844_52005_-) or (bin_066_contig3_50183_50716_-) or (bin_066_contig15_26744_26923_-) or (bin_066_contig15_24413_24682_-) or (bin_066_contig11_72363_73862_+) or (bin_066_contig15_26951_27601_-) or (bin_066_contig15_27594_28265_-) or (bin_066_contig15_23968_24372_-) or (bin_066_contig11_72152_72508_+) or (bin_066_contig11_76104_77123_+) or (bin_066_contig31_52373_52699_-)

228. RXN-15047
   a deoxyribonucleic acid + H2O => a deoxyribonucleic acid + a 2'-deoxyribonucleoside 3'-monophosphate  (cytosol)
   Genes: (bin_066_contig8_12318_12485_+) or (bin_066_contig8_10544_12286_+) or (bin_066_contig8_12506_12940_+)

229. RNA-DIRECTED-DNA-POLYMERASE-RXN
   a 2'-deoxyribonucleoside 5'-triphosphate + a deoxyribonucleic acid => diphosphate + a deoxyribonucleic acid  (cytosol)
   Genes: (bin_066_contig18_134752_135003_-) or (bin_066_contig18_133860_134495_-) or (bin_066_contig18_133522_133782_-)

230. RXN-17918
   a [DNA ligase]-N6-(5'-adenylyl)-L-lysine + a 5'-phospho-[DNA] + 2 H+ => an adenosine-5'-diphospho-5'-[DNA] + a [DNA ligase]-L-lysine  (cytosol)

231. RXN-17919
   an adenosine-5'-diphospho-5'-[DNA] + a [DNA]-3'-hydroxyl => a deoxyribonucleic acid + AMP + H+  (cytosol)

232. RXN-17920
   NAD+ + a [DNA ligase]-L-lysine => a [DNA ligase]-N6-(5'-adenylyl)-L-lysine + β-nicotinamide D-ribonucleotide + 2 H+  (cytosol)

233. RXN0-5248
   NAD+ + H+ + 2 e- => NADH  (cytosol)

234. MJ0883 (gene name) (RXN-12458)
   S-adenosyl-L-methionine + a guanine37 in tRNA => an N1-methylguanine37 in tRNA + S-adenosyl-L-homocysteine + H+  (cytosol)
   Genes: bin_066_contig12_6009_6701_+

235. 16S PsiI516 synthase (RXN-11833)
   a uridine516 in 16S rRNA <=> a 16S rRNA pseudouridine516  (cytosol)
   Genes: bin_066_contig30_40335_41045_-

236. (R)-20-hydroxysteroid dehydrogenase (1.1.1.53-RXN)
   androstan-3α,17β-diol + NAD+ => 5-dihydrotestosterone + NADH + H+  (cytosol)
   Genes: (bin_066_contig20_400172_400720_+) or (bin_066_contig20_400674_400925_+)

237. RXN-14808
   aldehydo-L-arabinose <=> L-Arabinose  (cytosol)

238. RXN-15164
   an [HPr protein]-Nπ-phospho-L-histidine [cytosol] + α-D-mannopyranose [extracellular] => α-D-mannopyranose 6-phosphate [cytosol] + an [HPr]-L-histidine [cytosol]
   Genes: (bin_066_contig30_24766_25185_-) or (bin_066_contig30_24306_24728_-)

239. D-mannitol PTS permease (TRANS-RXN-156)
   an [HPr protein]-Nπ-phospho-L-histidine [cytosol] + D-mannitol [extracellular] <=> D-mannitol 1-phosphate [cytosol] + an [HPr]-L-histidine [cytosol]
   Genes: (bin_066_contig20_299624_300739_+) or (bin_066_contig20_299370_299627_+)

240. RXN-14815
   α-D-mannopyranose 6-phosphate <=> β-D-mannopyranose 6-phosphate  (cytosol)

241. phosphatase (4-NITROPHENYLPHOSPHATASE-RXN)
   4-nitrophenyl phosphate + H2O => 4-nitrophenol + phosphate + H+  (cytosol)
   Genes: (bin_066_contig10_11421_11882_+) or (bin_066_contig10_11110_11424_+)

242. modification methylase (2.1.1.72-RXN)
   S-adenosyl-L-methionine + an adenine in DNA => S-adenosyl-L-homocysteine + an N6-methyladenine in DNA + H+  (cytosol)
   Genes: bin_066_contig20_373049_374644_+

243. ATP-dependent DNase (3.1.21.3-RXN)
   ATP + a double stranded DNA + H2O => a double stranded DNA with 5'-terminal phosphate + ADP + phosphate  (cytosol)
   Genes: (bin_066_contig20_377490_377693_-) or (bin_066_contig20_378224_378535_+) or (bin_066_contig20_370042_373041_+) or (bin_066_contig20_374901_375839_+)

244. Pus10 (RXN-11839)
   a uridine55 in tRNA => a pseudouridine55 in tRNA  (cytosol)
   Genes: bin_066_contig15_17672_18577_-

245. RXN-15087
   an [HPr protein]-Nπ-phospho-L-histidine [cytosol] + D-mannose [extracellular] => D-mannose 6-phosphate [cytosol] + an [HPr]-L-histidine [cytosol]
   Genes: (bin_066_contig30_24766_25185_-) or (bin_066_contig30_24306_24728_-)

246. RXN-15162
   an [HPr protein]-Nπ-phospho-L-histidine [cytosol] + aldehydo-D-mannose [extracellular] => aldehydo-D-mannose 6-phosphate [cytosol] + an [HPr]-L-histidine [cytosol]
   Genes: (bin_066_contig30_24766_25185_-) or (bin_066_contig30_24306_24728_-)

247. RXN-22388
   dihydrogen phosphate <=> phosphate + H+  (cytosol)

248. RXN-15165
   an [HPr protein]-Nπ-phospho-L-histidine [cytosol] + β-D-mannopyranose [extracellular] => β-D-mannopyranose 6-phosphate [cytosol] + an [HPr]-L-histidine [cytosol]
   Genes: (bin_066_contig30_24766_25185_-) or (bin_066_contig30_24306_24728_-)

249. D-glucosamine transport via PEP:Pyr PTS (TRANS-RXN-167A)
   an [HPr protein]-Nπ-phospho-L-histidine [cytosol] + D-glucosamine [extracellular] => D-glucosamine 6-phosphate [cytosol] + an [HPr]-L-histidine [cytosol]
   Genes: (bin_066_contig30_24766_25185_-) or (bin_066_contig30_24306_24728_-)

250. RXN-16424
   a phosphorylated phosphoglucosamine mutase + D-glucosamine 6-phosphate <=> glucosamine 1,6-diphosphate + a phosphoglucosamine mutase  (cytosol)

251. RXN0-7139
   glucosamine 1,6-diphosphate + a phosphoglucosamine mutase <=> α-D-glucosamine 1-phosphate + a phosphorylated phosphoglucosamine mutase  (cytosol)

252. RXN-16953
   5-(hydroxymethyl)-2-methylphenol + NAD+ <=> 3-hydroxy-4-methylbenzaldehyde + H+ + NADH  (cytosol)
   Genes: bin_066_contig30_22233_23354_-

253. 4-Methylbenzyl alcohol:NAD+ oxidoreductase (RXN-8581)
   4-methylbenzyl alcohol + NAD+ <=> H+ + 4-methylbenzaldehyde + NADH  (cytosol)
   Genes: bin_066_contig30_22233_23354_-

254. aryl-alcohol dehydrogenase (ARYL-ALCOHOL-DEHYDROGENASE-RXN)
   an aromatic primary alcohol + NAD+ => an aromatic aldehyde + NADH + H+  (cytosol)
   Genes: bin_066_contig30_22233_23354_-

255. Cytidine-5'-monophosphate phosphoribo(deoxyribo)hydrolase (RXN-14065)
   CMP + H2O => cytosine + D-ribofuranose 5-phosphate  (cytosol)
   Genes: (bin_066_contig18_17489_18067_+) or (bin_066_contig20_396105_396548_-)

256. 23S rRNA (uracil1939-C5)-methyltransferase (RXN-11601)
   S-adenosyl-L-methionine + a uracil1939 in 23S rRNA => a 5-methyluracil1939 in 23S rRNA + S-adenosyl-L-homocysteine + H+  (cytosol)
   Genes: (bin_066_contig18_22708_24075_-) or (bin_066_contig16_29552_30505_-) or (bin_066_contig16_30502_30960_-)

257. 3-chlorobenzyl alcohol dehydrogenase (RXN-9909)
   3-chlorobenzyl alcohol + NAD+ <=> H+ + 3-chlorobenzaldehyde + NADH  (cytosol)
   Genes: bin_066_contig30_22233_23354_-

258. Benzyl alcohol dehydrogenase (RXN-8580)
   3-methylbenzyl alcohol + NAD+ <=> H+ + 3-methylbenzaldehyde + NADH  (cytosol)
   Genes: bin_066_contig30_22233_23354_-

259. RXN-16954
   3-(hydroxymethyl)-5-methylphenol + NAD+ <=> 3-hydroxy-5-methylbenzaldehyde + H+ + NADH  (cytosol)
   Genes: bin_066_contig30_22233_23354_-

260. RXN-22604
   (R)-lactate + H+ <=> (R)-lactic acid  (cytosol)

261. LacR (RXN-22603)
   (R)-lactic acid <=> (S)-lactic acid  (cytosol)

262. 3-hydroxybenzyl-alcohol dehydrogenase (NAD+) (BENZYL-ALCOHOL-DEHYDROGENASE-RXN)
   3-hydroxybenzyl alcohol + NAD+ <=> 3-hydroxybenzaldehyde + NADH + H+  (cytosol)
   Genes: bin_066_contig30_22233_23354_-

263. NADPH2:quinone reductase (QOR-RXN)
   NADPH + 2 a quinone + H+ => NADP+ + 2 a semiquinone  (cytosol)
   Genes: (bin_066_contig20_532347_533351_+) or (bin_066_contig20_330757_331761_+) or (bin_066_contig20_84125_85069_-)

264. L-Aspartate-ABC transport (TRANS-RXN0-222)
   ATP [cytosol] + L-aspartate [extracellular] + H2O [cytosol] => ADP [cytosol] + L-aspartate [cytosol] + phosphate [cytosol] + H+ [cytosol]
   Genes: (bin_066_contig20_10563_11279_-) or (bin_066_contig24_37237_37887_-) or (bin_066_contig3_48164_49141_+) or (bin_066_contig10_36864_37616_+)

265. L-Aspartate:ammonia ligase (AMP-forming) (RXN-22734)
   ATP + L-aspartate + ammonia => diphosphate + AMP + L-asparagine  (cytosol)

266. L-Citrulline:L-aspartate ligase (AMP-forming) (ARGSUCCINSYN-RXN)
   L-aspartate + L-citrulline + ATP => H+ + L-arginino-succinate + diphosphate + AMP  (cytosol)
   Genes: (bin_066_contig3_27251_27616_+) or (bin_066_contig3_26731_27246_+) or (bin_066_contig3_26393_26797_+)

267. N-(L-Argininosuccinate) arginie-lyase (ARGSUCCINLYA-RXN)
   L-arginino-succinate <=> L-arginine + fumarate  (cytosol)
   Genes: (bin_066_contig3_28271_29008_+) or (bin_066_contig3_27642_28226_+)

268. RXN-22643
   glutathione + fumarate => S-(2-succinyl)-glutathione  (cytosol)

269. RXN-14963
   a rhodoquinol + fumarate => a rhodoquinone + succinate  (cytosol)
   Genes: (bin_066_contig22_51565_53067_+) or (bin_066_contig10_50952_51995_+) or (bin_066_contig22_51260_51568_+) or (bin_066_contig22_53356_53718_+) or (bin_066_contig22_7930_9423_-) or (bin_066_contig10_51970_52344_+)

270. RXN-14962
   a rhodoquinone + 2 H+ + 2 e- => a rhodoquinol  (cytosol)

271. N-Succinyl-LL-2,6-diaminoheptanedioate amidohydrolase (SUCCDIAMINOPIMDESUCC-RXN)
   H2O + N-succinyl-L,L-2,6-diaminopimelate <=> L,L-diaminopimelate + succinate  (cytosol)
   Genes: (bin_066_contig22_41035_41262_-) or (bin_066_contig22_40579_40974_-) or (bin_066_contig22_40162_40422_-) or (bin_066_contig30_37915_39318_-)

272. RXN-15378
   caldariellaquinone + succinate => caldariellaquinol + fumarate  (cytosol)
   Genes: (bin_066_contig22_51565_53067_+) or (bin_066_contig10_50952_51995_+) or (bin_066_contig22_51260_51568_+) or (bin_066_contig22_53356_53718_+) or (bin_066_contig22_7930_9423_-) or (bin_066_contig10_51970_52344_+)

273. RXN-14971
   an electron-transfer quinone + succinate <=> an electron-transfer quinol + fumarate  (cytosol)
   Genes: (bin_066_contig22_51565_53067_+) or (bin_066_contig10_50952_51995_+) or (bin_066_contig22_51260_51568_+) or (bin_066_contig22_53356_53718_+) or (bin_066_contig22_7930_9423_-) or (bin_066_contig10_51970_52344_+)

274. RXN0-5245
   fumarate + 2 H+ + 2 e- => succinate  (cytosol)

275. RXN-21393
   menaquinone-9 + succinate => menaquinol-9 + fumarate  (cytosol)
   Genes: (bin_066_contig22_51565_53067_+) or (bin_066_contig10_50952_51995_+) or (bin_066_contig22_51260_51568_+) or (bin_066_contig22_53356_53718_+) or (bin_066_contig22_7930_9423_-) or (bin_066_contig10_51970_52344_+)

276. RXN-22
   canavaninosuccinate <=> L-canavanine + fumarate  (cytosol)
   Genes: (bin_066_contig3_28271_29008_+) or (bin_066_contig3_27642_28226_+)

277. succinate dehydrogenase (ubiquinone-6), mitochondrial (SUCCINATE-DEHYDROGENASE-UBIQUINONE6-RXN)
   ubiquinone-6 + succinate => ubiquinol-6 + fumarate  (cytosol)
   Genes: (bin_066_contig22_51565_53067_+) or (bin_066_contig10_50952_51995_+) or (bin_066_contig22_51260_51568_+) or (bin_066_contig22_53356_53718_+) or (bin_066_contig22_7930_9423_-) or (bin_066_contig10_51970_52344_+)

278. succinate dehydrogenase (irreversible) (SUCCINATE-DEHYDROGENASE-UBIQUINONE-RXN)
   a ubiquinone + succinate => a ubiquinol + fumarate  (cytosol)
   Genes: (bin_066_contig22_51565_53067_+) or (bin_066_contig10_50952_51995_+) or (bin_066_contig22_51260_51568_+) or (bin_066_contig22_53356_53718_+) or (bin_066_contig22_7930_9423_-) or (bin_066_contig10_51970_52344_+)

279. RXN-10
   O-ureido-L-homoserine + L-aspartate + ATP => H+ + canavaninosuccinate + AMP + diphosphate  (cytosol)
   Genes: (bin_066_contig3_27251_27616_+) or (bin_066_contig3_26731_27246_+) or (bin_066_contig3_26393_26797_+)

280. Benzyl alcohol:NAD+ oxidoreductase (BENZYL-ALC-DEHYDROGENASE-RXN)
   benzyl alcohol + NAD+ <=> H+ + benzaldehyde + NADH  (cytosol)
   Genes: bin_066_contig30_22233_23354_-

281. RXN-22623
   benzyl alcohol + NADP+ <=> benzaldehyde + NADPH + H+  (cytosol)
   Genes: (bin_066_contig18_257870_258343_-) or (bin_066_contig18_316667_316927_-) or (bin_066_contig18_258358_259062_-) or (bin_066_contig20_130372_131349_-) or (bin_066_contig20_568515_569474_-)

282. RXN-18031
   carbonic acid <=> hydrogencarbonate + H+  (cytosol)

283. RXN-18032
   hydrogencarbonate <=> carbonate + H+  (cytosol)

284. Carbonic acid hydro-lyase (RXN0-5224)
   hydrogencarbonate + H+ <=> CO2 + H2O  (cytosol)
   Genes: bin_066_contig18_264318_264959_-

285. carbamoyl-phosphate synthase (ammonia) (RXN-13202)
   2 ATP + hydrogencarbonate + ammonium => 2 ADP + phosphate + carbamoyl phosphate + 2 H+  (cytosol)
   Genes: (bin_066_contig16_14566_15420_+) or (bin_066_contig16_16638_17171_+) or (bin_066_contig16_17125_17754_+) or (bin_066_contig16_15459_16487_+)

286. RXN-17753
   carbamoyl phosphate => cyanate + phosphate + H+  (cytosol)

287. ATP:carbamate phosphotransferase (RXN-14196)
   carbamate + ATP <=> carbamoyl phosphate + ADP  (cytosol)

288. carbamoyl-phosphate synthase (ammonia) (RXN-22735)
   2 ATP + hydrogencarbonate + ammonia => 2 ADP + phosphate + carbamoyl phosphate + H+  (cytosol)
   Genes: (bin_066_contig16_14566_15420_+) or (bin_066_contig16_16638_17171_+) or (bin_066_contig16_17125_17754_+) or (bin_066_contig16_15459_16487_+)

289. RXN-16909
   hydrogencarbonate + ATP => carboxyphosphate + ADP  (cytosol)

290. RXN-16910
   carboxyphosphate + ammonium => carbamate + phosphate + 2 H+  (cytosol)

291. cyanase (RXN0-5222)
   carbamate + 2 H+ => CO2 + ammonium  (cytosol)

292. RXN-22736
   carboxyphosphate + ammonia => carbamate + phosphate + H+  (cytosol)

293. RXN-14986
   3-ethylmalate + NAD+ => 2-oxovalerate + CO2 + NADH  (cytosol)
   Genes: (bin_066_contig18_241643_242056_-) or (bin_066_contig18_241396_241713_-) or (bin_066_contig18_241185_241451_-) or (bin_066_contig18_241983_242252_-)

294. 3-isopropylmalate dehydrogenase (RXN-13158)
   (2R,3S)-3-isopropylmalate + NAD+ => 4-methyl-2-oxopentanoate + CO2 + NADH  (cytosol)
   Genes: (bin_066_contig18_241643_242056_-) or (bin_066_contig18_241396_241713_-) or (bin_066_contig18_241185_241451_-) or (bin_066_contig18_241983_242252_-)

295. RXN-19022
   γ-L-glutamyl 5-phosphate => 5-oxo-L-proline + phosphate + H+  (cytosol)

296. 3-(7'-methylthio)heptylmalate oxidoreductase (decarboxylating) (RXNQT-4178)
   3-[(7'-methylsulfanyl)heptyl]malate + NAD+ => 10-(methylsulfanyl)-2-oxodecanoate + CO2 + NADH  (cytosol)
   Genes: (bin_066_contig18_241643_242056_-) or (bin_066_contig18_241396_241713_-) or (bin_066_contig18_241185_241451_-) or (bin_066_contig18_241983_242252_-)

297. 3-(6'-methylthio)hexylmalate oxidoreductase (decarboxylating) (RXNQT-4174)
   3-[(6'-methylsulfanyl)hexyl]malate + NAD+ => 9-(methylsulfanyl)-2-oxononanoate + CO2 + NADH  (cytosol)
   Genes: (bin_066_contig18_241643_242056_-) or (bin_066_contig18_241396_241713_-) or (bin_066_contig18_241185_241451_-) or (bin_066_contig18_241983_242252_-)

298. RXN-10856
   D-erythro-7,8-dihydroneopterin <=> 7,8-dihydromonapterin  (cytosol)
   Genes: (bin_066_contig30_16558_16728_-) or (bin_066_contig30_16332_16568_-)

299. RXN-10857
   7,8-dihydromonapterin => glycolaldehyde + 6-(hydroxymethyl)-7,8-dihydropterin  (cytosol)
   Genes: (bin_066_contig30_16558_16728_-) or (bin_066_contig30_16332_16568_-)

300. 3-(5'-methylthio)pentylmalate oxidoreductase (decarboxylating) (RXNQT-4171)
   3-[(5'-methylsulfanyl)pentyl]malate + NAD+ => 8-(methylsulfanyl)-2-oxooctanoate + CO2 + NADH  (cytosol)
   Genes: (bin_066_contig18_241643_242056_-) or (bin_066_contig18_241396_241713_-) or (bin_066_contig18_241185_241451_-) or (bin_066_contig18_241983_242252_-)

301. RXN-11811
   ammonia + H+ <=> ammonium  (cytosol)

302. 3-(4'-methylthio)butylmalate oxidoreductase (decarboxylating) (RXNQT-4168)
   3-[(4'-methylsulfanyl)butyl]malate + NAD+ => 7-(methylsulfanyl)-2-oxoheptanoate + CO2 + NADH  (cytosol)
   Genes: (bin_066_contig18_241643_242056_-) or (bin_066_contig18_241396_241713_-) or (bin_066_contig18_241185_241451_-) or (bin_066_contig18_241983_242252_-)

303. N,N'-diacetylchitobiosyl beta-N-acetylglucosaminidase (3.2.1.96-RXN)
   a glycopeptide-D-mannosyl-N4-(N-acetyl-D-glucosaminyl)2-asparagine + H2O => N-acetyl-D-glucosamine-asparagine + a glycopeptide-D-mannosyl-N4-N-acetyl-D-glucosamine  (cytosol)
   Genes: bin_066_contig18_36165_36800_-

304. 3-(3'-methylthio)propylmalate oxidoreductase (decarboxylating) (RXNQT-4165)
   3-[(3'-methylsulfanyl)propyl]malate + NAD+ => 6-(methylsulfanyl)-2-oxohexanoate + CO2 + NADH  (cytosol)
   Genes: (bin_066_contig18_241643_242056_-) or (bin_066_contig18_241396_241713_-) or (bin_066_contig18_241185_241451_-) or (bin_066_contig18_241983_242252_-)

305. RXN-14409
   aldehydo-D-galactose <=> Galactose  (cytosol)

306. RXN-18208
   3-[(3'-methylsulfanyl)propyl]malate + NAD+ <=> 3-carboxy-6-(methylsulfanyl)-2-oxohexanoate + NADH + H+  (cytosol)

307. RXN-18209
   3-carboxy-6-(methylsulfanyl)-2-oxohexanoate + H+ => 6-(methylsulfanyl)-2-oxohexanoate + CO2  (cytosol)

308. RXN-14812
   keto-D-fructose 6-phosphate <=> β-D-fructofuranose 6-phosphate  (cytosol)

309. RXN-18206
   3-[(4'-methylsulfanyl)butyl]malate + NAD+ <=> 3-carboxy-7-(methylsulfanyl)-2-oxoheptanoate + NADH + H+  (cytosol)

310. RXN-18207
   3-carboxy-7-(methylsulfanyl)-2-oxoheptanoate + H+ => 7-(methylsulfanyl)-2-oxoheptanoate + CO2  (cytosol)

311. Fenton reaction (RXN-12540)
   hydrogen peroxide + Fe2+ => hydroxyl radical + OH- + Fe3+  (cytosol)

312. RXN-14290
   dATP + 2 hydroxyl radical => 2-hydroxy-dATP + H2O  (cytosol)

313. RXN-11410
   dGTP + 2 hydroxyl radical => 8-oxo-dGTP + H2O  (cytosol)

314. RXN-11409
   GTP + 2 hydroxyl radical => 8-oxo-GTP + H2O  (cytosol)

315. RXN-15140
   2'-deoxyadenosine + 2 hydroxyl radical => 2-oxo-2'-deoxyadenosine + H2O  (cytosol)

316. RXN-18204
   3-[(5'-methylsulfanyl)pentyl]malate + NAD+ <=> 3-carboxy-8-(methylsulfanyl)-2-oxooctanoate + NADH + H+  (cytosol)

317. RXN-18205
   3-carboxy-8-(methylsulfanyl)-2-oxooctanoate + H+ => 8-(methylsulfanyl)-2-oxooctanoate + CO2  (cytosol)

318. RXN-7282
   2-oxopent-4-enoate <=> (2Z)-2-hydroxypenta-2,4-dienoate  (cytosol)

319. RXN-13459
   (2Z)-2-hydroxypenta-2,4-dienoate <=> (3E)-2-oxopent-3-enoate  (cytosol)
   Genes: bin_066_contig12_7366_7566_+

320. 1,4-N-acetylmuramidase (3.2.1.17-RXN)
   a peptidoglycan + H2O => a peptidoglycan with N-acetylmuramoyl-pentapeptide at the reducing end + a peptidoglycan with N-acetyl-β-D-glucosamine at the non-reducing end  (cytosol)
   Genes: (bin_066_contig2_3180_3398_+) or (bin_066_contig32_32487_34550_-) or (bin_066_contig18_36165_36800_-) or (bin_066_contig2_2968_3132_+) or (bin_066_contig20_411116_413242_-) or (bin_066_contig9_38228_38740_-)

321. KETOGLUTREDUCT-RXN
   (R)-2-hydroxyglutarate + NAD+ <=> 2-oxoglutarate + NADH + H+  (cytosol)
   Genes: (bin_066_contig18_257870_258343_-) or (bin_066_contig18_316667_316927_-) or (bin_066_contig18_258358_259062_-) or (bin_066_contig20_130372_131349_-) or (bin_066_contig20_568515_569474_-)

322. (S)-alpha-hydroxyglutarate dehydrogenase (RXN-16701)
   (S)-2-hydroxyglutarate + NAD+ <=> 2-oxoglutarate + NADH + H+  (cytosol)
   Genes: (bin_066_contig18_316667_316927_-) or (bin_066_contig18_257870_258343_-) or (bin_066_contig18_258358_259062_-) or (bin_066_contig20_130372_131349_-) or (bin_066_contig20_568515_569474_-)

323. L-glutamate:NAD+ oxidoreductase (transaminating) (GLUTAMATE-SYNTHASE-NADH-RXN)
   L-glutamine + 2-oxoglutarate + NADH + H+ => 2 L-glutamate + NAD+  (cytosol)
   Genes: (bin_066_contig18_254858_255982_+) or (bin_066_contig18_250119_250421_+) or (bin_066_contig18_250460_251326_+) or (bin_066_contig18_251304_254537_+) or (bin_066_contig18_254550_254765_+)

324. Oxalosuccinate:NADP+ oxidoreductase (decarboxylating) (RXN-8642)
   oxalosuccinate + H+ <=> 2-oxoglutarate + CO2  (cytosol)

325. RXN-18202
   3-[(6'-methylsulfanyl)hexyl]malate + NAD+ <=> 3-carboxy-9-(methylsulfanyl)-2-oxononanoate + NADH + H+  (cytosol)

326. RXN-18203
   3-carboxy-9-(methylsulfanyl)-2-oxononanoate + H+ => 9-(methylsulfanyl)-2-oxononanoate + CO2  (cytosol)

327. RXN-18200
   3-[(7'-methylsulfanyl)heptyl]malate + NAD+ <=> 3-carboxy-10-(methylsulfanyl)-2-oxodecanoate + NADH + H+  (cytosol)

328. RXN-18201
   3-carboxy-10-(methylsulfanyl)-2-oxodecanoate + H+ => 10-(methylsulfanyl)-2-oxodecanoate + CO2  (cytosol)

329. endopeptidase (RXN0-5195)
   a protein + H2O => 2 a peptide + 2 H+  (cytosol)
   Genes: (bin_066_contig20_547043_547204_+) or (bin_066_contig20_547298_547525_+) or (bin_066_contig20_545708_546619_+) or (bin_066_contig31_145981_147342_-) or (bin_066_contig20_546688_547032_+)

330. RXN-18210
   3-ethylmalate + NAD+ <=> 3-ethyl-2-oxosuccinate + NADH + H+  (cytosol)

331. RXN-18211
   3-ethyl-2-oxosuccinate + H+ => 2-oxovalerate + CO2  (cytosol)

332. RXN-10016
   autoinducer 2 => (2S,4S)-2-methyl-2,4-dihydroxydihydrofuran-3-one  (cytosol)

333. RXN-10018
   (2S,4S)-2-methyl-2,4-dihydroxydihydrofuran-3-one + H2O => (2S,4S)-2-methyl-2,3,3,4-tetrahydroxytetrahydrofuran  (cytosol)

334. RXN-15733
   6-[1-hydroxyethyl]-7-methyl-7,8-dihydropterin + ATP <=> [1-(2-amino-7-methyl-4-oxo-7,8-dihydro-3H-pteridin-6-yl)]ethyl diphosphate + AMP + H+  (cytosol)
   Genes: (bin_066_contig30_15272_15832_-) or (bin_066_contig30_15895_16329_-)

335. RXN-22605
   (S)-lactate + H+ => (S)-lactic acid  (cytosol)

336. NADPH:NAD+ oxidoreductase (B-specific) (PYRNUTRANSHYDROGEN-RXN)
   NAD+ + NADPH <=> NADH + NADP+  (cytosol)
   Genes: (bin_066_contig12_3026_3346_+) or (bin_066_contig12_2065_3024_+) or (bin_066_contig12_3346_4761_+) or (bin_066_contig12_1847_2023_+)

337. RXN-14807
   D-arabinofuranose <=> D-Arabinose  (cytosol)

338. RXN-14806
   D-Arabinose <=> aldehydo-D-arabinose  (cytosol)

339. RXN-9231
   H+ + 4-hydroxy-3-decaprenylbenzoate <=> 2-decaprenylphenol + CO2  (cytosol)
   Genes: bin_066_contig20_317705_319180_-

340. RXN0-4261
   ATP + H2O + a supercoiled duplex DNA => ADP + phosphate + 2 a single stranded DNA  (cytosol)
   Genes: (bin_066_contig24_19345_19944_-) or (bin_066_contig4_28934_29581_+) or (bin_066_contig12_17287_18288_+) or (bin_066_contig12_19477_20121_+) or (bin_066_contig18_180427_182232_-) or (bin_066_contig20_92137_95835_-) or (bin_066_contig4_29671_29976_+) or (bin_066_contig24_18922_19326_-) or (bin_066_contig18_31953_33971_-) or (bin_066_contig18_182235_182720_-) or (bin_066_contig18_166492_168225_-) or (bin_066_contig20_176274_177659_+) or (bin_066_contig20_95828_98452_-) or (bin_066_contig4_28728_28937_+) or (bin_066_contig20_98380_99390_-) or (bin_066_contig12_18281_19408_+) or (bin_066_contig4_28195_28707_+) or (bin_066_contig24_18308_18916_-) or (bin_066_contig18_34009_34254_-) or (bin_066_contig4_27944_28183_+)

341. E. coli exonuclease VII (3.1.11.6-RXN)
   a single stranded DNA + H2O => a ribonucleoside 5'-monophosphate + a single-stranded oligodeoxyribonucleotide  (cytosol)
   Genes: (bin_066_contig4_7100_7378_+) or (bin_066_contig4_7299_8027_+)

342. RXN-9223
   H+ + 4-hydroxy-3-heptaprenylbenzoate <=> 2-heptaprenylphenol + CO2  (cytosol)
   Genes: bin_066_contig20_317705_319180_-

343. ATP phosphohydrolase (protein-secreting) (RXN-11135)
   ATP + H2O + a supercoiled duplex DNA => ADP + phosphate + H+ + 2 a single stranded DNA  (cytosol)
   Genes: (bin_066_contig24_19345_19944_-) or (bin_066_contig4_28934_29581_+) or (bin_066_contig12_17287_18288_+) or (bin_066_contig12_19477_20121_+) or (bin_066_contig18_180427_182232_-) or (bin_066_contig20_92137_95835_-) or (bin_066_contig4_29671_29976_+) or (bin_066_contig24_18922_19326_-) or (bin_066_contig18_31953_33971_-) or (bin_066_contig18_182235_182720_-) or (bin_066_contig18_166492_168225_-) or (bin_066_contig20_176274_177659_+) or (bin_066_contig20_95828_98452_-) or (bin_066_contig4_28728_28937_+) or (bin_066_contig20_98380_99390_-) or (bin_066_contig12_18281_19408_+) or (bin_066_contig4_28195_28707_+) or (bin_066_contig24_18308_18916_-) or (bin_066_contig18_34009_34254_-) or (bin_066_contig4_27944_28183_+)

344. Phenylacrylic acid decarboxylase (RXN-9238)
   4-hydroxy-3-nonaprenylbenzoate + H+ <=> 2-nonaprenylphenol + CO2  (cytosol)
   Genes: bin_066_contig20_317705_319180_-